A KEGG organism pathway
Organism: Brucella melitensis NI (Prokaryotes > Bacteria > Alphaproteobacteria > Brucella)
Derived from the reference map by orthology, which does not show that the pathway is active here.

[Reactions]
* L-Methionine => S-Adenosyl-L-methionine. Orthophosphate + Diphosphate + S-Adenosyl-L-methionine <=> ATP + L-Methionine + H2O (R00177, EC 2.5.1.6). Catalysed by S-adenosylmethionine synthetase: BMNI_I2056.
* 3-Dehydroshikimate => 3,5-Dehydroshikimate. 3-Dehydroshikimate + NADP+ <=> 3,5-Dehydroshikimate + NADPH + H+ (R12885, EC 1.1.1.25). Catalysed by shikimate dehydrogenase: BMNI_I1970.

The pathway described above: Biosynthesis of various plant secondary metabolites - Brucella melitensis NI
KEGG pathway bmw00999
Class: Metabolism > Biosynthesis of other secondary metabolites
